700097 (SBRG/Pseudomonas_putida_GEMs): Transport, solvent extrusion
Organism: an organism or community that the file does not name
21 reactions and 16 genes.
The model file names no subsystems; reactions are grouped by the subsystem or pathway that their identifiers have in BiGG, VMH, KEGG or MetaCyc, so a group may be only a fragment of its pathway.

- Ampicillin [cytosol] + H+ [compartment p] => Ampicillin [extracellular space] + H+ [cytosol]. Ampicilin transport out via proton antiport TtgABC system cytoplasmexternal, encoded by (PP_1386 and PP_1385 and PP_1384) or (PP_0958 and PP_0959 and PP_0960).
- Ampicillin [compartment p] + H+ [compartment p] => Ampicillin [extracellular space] + H+ [cytosol]. Ampicilin transport out via proton antiport TtgABC system periplasmexternal, encoded by (PP_1386 and PP_1385 and PP_1384) or (PP_0958 and PP_0959 and PP_0960).
- Chloramphenicol [cytosol] + H+ [compartment p] => Chloramphenicol [extracellular space] + H+ [cytosol]. Chloramphenicol extrusion, encoded by (PP_1386 and PP_1385 and PP_1384) or (PP_0958 and PP_0959 and PP_0960).
- ATP [cytosol] + Chloramphenicol [cytosol] + H2O [cytosol] => ADP [cytosol] + Chloramphenicol [extracellular space] + H+ [cytosol] + Phosphate [cytosol]. Chloramphenicol extrusion via ABC system, encoded by PP_2669 and PP_2668 and PP_2667.
- Formaldehyde [cytosol] + H+ [compartment p] => Formaldehyde [extracellular space] + H+ [cytosol]. Formaldehyde extrusion pump, encoded by PP_3425 and PP_3426 and PP_3427.
- Formaldehyde [cytosol] + H+ [compartment p] => Formaldehyde [compartment p] + H+ [cytosol]. formaldehyde extrusion pp, encoded by PP_2647.
- H+ [compartment p] + Indole 3 acetate [cytosol] => H+ [cytosol] + Indole 3 acetate [compartment p]. indole 3 acetic acid export periplasm, encoded by PP_3561 or PP_0926.
- H+ [compartment p] + Indole [cytosol] => H+ [cytosol] + Indole [extracellular space]. Indole transport out via proton antiport cytosolexternal, encoded by (PP_1386 and PP_1385 and PP_1384) or (PP_0958 and PP_0959 and PP_0960).
- H+ [compartment p] + Indole [compartment p] => H+ [cytosol] + Indole [extracellular space]. Indole transport out via proton antiport periplasmexternal, encoded by (PP_1386 and PP_1385 and PP_1384) or (PP_0958 and PP_0959 and PP_0960).
- H+ [compartment p] + M-Xylene [cytosol] => H+ [cytosol] + M-Xylene [extracellular space]. m xylene transport out via proton antiport cytosolexternal, encoded by (PP_1386 and PP_1385 and PP_1384) or (PP_0958 and PP_0959 and PP_0960).
- H+ [compartment p] + M-Xylene [compartment p] => H+ [cytosol] + M-Xylene [extracellular space]. m xylene transport out via proton antiport periplasmexternal, encoded by (PP_1386 and PP_1385 and PP_1384) or (PP_0958 and PP_0959 and PP_0960).
- H+ [compartment p] + O methyltoluene [cytosol] => H+ [cytosol] + O methyltoluene [extracellular space]. o xylene transport out via proton antiport cytosolexternal, encoded by (PP_1386 and PP_1385 and PP_1384) or (PP_0958 and PP_0959 and PP_0960).
- H+ [compartment p] + O methyltoluene [compartment p] => H+ [cytosol] + O methyltoluene [extracellular space]. o xylene transport out via proton antiport periplasmexternal, encoded by (PP_1386 and PP_1385 and PP_1384) or (PP_0958 and PP_0959 and PP_0960).
- ATP [cytosol] + H2O [cytosol] + Phenylethyl alcohol [cytosol] => ADP [cytosol] + H+ [cytosol] + Phenylethyl alcohol [extracellular space] + Phosphate [cytosol]. Phenylethanol extrusiont via ABC system, encoded by PP_2669 and PP_2668 and PP_2667.
- H+ [compartment p] + P-methyltoluene [cytosol] => H+ [cytosol] + P-methyltoluene [extracellular space]. p xylene transport out via proton antiport cytosolexternal, encoded by (PP_1386 and PP_1385 and PP_1384) or (PP_0958 and PP_0959 and PP_0960).
- H+ [compartment p] + P-methyltoluene [compartment p] => H+ [cytosol] + P-methyltoluene [extracellular space]. p xylene transport out via proton antiport periplasmexternal, encoded by (PP_1386 and PP_1385 and PP_1384) or (PP_0958 and PP_0959 and PP_0960).
- H+ [compartment p] + Toluene [cytosol] => H+ [cytosol] + Toluene [extracellular space]. Toluene transport out via proton antiport cytosolexternal, encoded by (PP_1386 and PP_1385 and PP_1384) or (PP_0958 and PP_0959 and PP_0960).
- H+ [compartment p] + Toluene [cytosol] => H+ [cytosol] + Toluene [compartment p]. Toluene transport out via proton antiport cytosolperiplasm, encoded by PP_3588.
- H+ [compartment p] + Toluene [compartment p] => H+ [cytosol] + Toluene [extracellular space]. Toluene transport out via proton antiport periplasmexternal, encoded by (PP_1386 and PP_1385 and PP_1384) or (PP_0958 and PP_0959 and PP_0960).
- H+ [compartment p] + Tetracycline [cytosol] => H+ [cytosol] + Tetracycline [extracellular space]. Tetracycline transport via TtgABC system, encoded by (PP_1386 and PP_1385 and PP_1384) or (PP_0958 and PP_0959 and PP_0960).
- H+ [compartment p] + Tetracycline [cytosol] => H+ [cytosol] + Tetracycline [compartment p]. Tetracycline Efflux MSF, encoded by PP_3588.

Genes: PP_1386, PP_1385, PP_1384, PP_0958, PP_0959, PP_0960, PP_2669, PP_2668, PP_2667, PP_3425, PP_3426, PP_3427, PP_2647, PP_3561, PP_0926, PP_3588